AGORA2 Bacillus cereus MC67: Starch and sucrose metabolism
Organism: Bacillus cereus MC67
23 reactions and 19 genes.

1. Alpha-Amylase, Extracellular (Strch1 -> Strch2)
   8 H2O + starch, structure 1 (1,6-{7[1,4-Glc], 4[1,4-Glc]}) → 8 D-glucose + starch, structure 2 (1,6-{2[1,4-Glc], [1,4-Glc]})  (extracellular space)

2. Oligo-1, 6-Glucosidase (Strch2 ->Strch3), Extracellular
   H2O + starch, structure 2 (1,6-{2[1,4-Glc], [1,4-Glc]}) → D-glucose + Maltose  (extracellular space)

3. Alpha-Amylase, Extracellular (Glygn2 -> Glygn4)
   glycogen, structure 2 (glycogenin-1,6-{7[1,4-Glc], 4[1,4-Glc]}) + 8 H2O → 8 D-glucose + glycogen, structure 4 (glycogenin-1,6-{2[1,4-Glc], [1,4-Glc]})  (extracellular space)

4. Oligo-1, 6-Glucosidase (Glygn4 -> Glygn5), Extracellular
   glycogen, structure 4 (glycogenin-1,6-{2[1,4-Glc], [1,4-Glc]}) + H2O → D-glucose + glycogen, structure 5 (glycogenin-2[1,4-Glc])  (extracellular space)

5. Glucoamylase, Extracellular (Glygn5 -> Malt)
   glycogen, structure 5 (glycogenin-2[1,4-Glc]) + H2O → Tyr-194 of apo-glycogenin protein (primer for glycogen synthesis) + Maltose  (extracellular space)

6. 1,4-beta-D-Glucan glucohydrolase, EC 3.2.1.21
   cellobiose + H2O → 2 D-glucose  (cytosol)
   Genes: II3_RS19475 or II3_RS22565 or II3_RS22875

7. beta-glucosidase (methyl-alpha-D-glucoside), EC 3.2.1.21
   H2O + alpha-Methyl-D-glucoside ⇌ D-glucose + methanol  (cytosol)
   Genes: II3_RS22565 or II3_RS22875 or II3_RS19475

8. beta-glucosidase, EC 3.2.1.21
   H2O + beta-Methylglucoside ⇌ D-glucose + methanol  (cytosol)
   Genes: II3_RS22875 or II3_RS22565 or II3_RS19475

9. Sucrose:sucrose 1F-beta-D-fructosyltransferase
   2 Sucrose ⇌ 1F-beta-D-Fructosylsucrose + D-glucose  (cytosol)
   Genes: WP_002160200.1 or II3_RS14830 or II3_RS08300 or WP_002159335.1

10. Maltodextrin glucosidase (dextrin), EC 3.2.1.20
   Dextrin + 5 H2O → 6 D-glucose  (cytosol)
   Genes: II3_RS18175 or WP_002160652.1 or WP_002159440.1

11. glycogen synthase (ADPGlc), EC 2.4.1.21
   ADP alpha-D-glucoside(2-) → ADP + Glycogen + H+  (cytosol)
   Genes: II3_RS13850

12. glycogen phosphorylase
   Glycogen + phosphate → D-Glucose 1-phosphate  (cytosol)
   Genes: II3_RS13855 or WP_002160053.1

13. 3 phospho D glyceroyl phosphate alpha D glucose 1 phosphate 6 phosphotransferase
   3-Phospho-D-glyceroyl phosphate + D-Glucose 1-phosphate → 3-Phospho-D-glycerate + Alpha-D-Glucose 1,6-bisphosphate  (cytosol)
   Genes: II3_RS15235

14. D Glucose 1 phosphate D glucose 1 phosphate 6 phosphotransferase irreversible
   2 D-Glucose 1-phosphate + H+ → Alpha-D-Glucose 1,6-bisphosphate + D-glucose  (cytosol)
   Genes: WP_002160072.1

15. Isomaltose 6-alpha-D-glucanohydrolase, EC 3.2.1.10
   H2O + Isomaltose, Brachiose → 2 D-glucose  (cytosol)
   Genes: WP_002159440.1 or WP_002160652.1 or II3_RS18175

16. Maltodextrin glucosidase (maltoheptaose), EC 3.2.1.1
   H2O + maltoheptaose → D-glucose + Maltohexaose  (cytosol)
   Genes: WP_002159440.1 or WP_002160652.1 or II3_RS18175

17. Maltodextrin glucosidase (maltohexaose), EC 3.2.1.1
   H2O + Maltohexaose → D-glucose + maltopentaose  (cytosol)
   Genes: WP_002159440.1 or WP_002160652.1 or II3_RS18175

18. Maltodextrin glucosidase (maltopentaose), EC 3.2.1.1
   H2O + maltopentaose → D-glucose + Maltotetraose  (cytosol)
   Genes: WP_002159440.1 or WP_002160652.1 or II3_RS18175

19. Maltodextrin glucosidase (maltotetraose), EC 3.2.1.1
   H2O + Maltotetraose → D-glucose + maltotriose  (cytosol)
   Genes: II3_RS18175 or WP_002160652.1 or WP_002159440.1

20. Maltodextrin Glucosidase (Maltotriose), EC 3.2.1.20
   H2O + maltotriose → D-glucose + Maltose  (cytosol)
   Genes: WP_002159440.1 or II3_RS18175 or WP_002160652.1

21. Alpha-Glucosidase, EC 3.2.1.20
   H2O + Maltose → 2 D-glucose  (cytosol)
   Genes: (II3_RS18175 or WP_002160652.1 or WP_002159440.1) or II3_RS09125

22. maltose O-acetyltransferase, EC 2.3.1.79
   Acetyl-CoA + Maltose ⇌ Acetyl-maltose + CoA  (cytosol)
   Genes: II3_RS14950 or II3_RS24835

23. trehalose-6-phosphate hydrolase, EC 3.2.1.93
   H2O + alpha,alpha-Trehalose 6-phosphate → D-Glucose 6-phosphate + D-glucose  (cytosol)
   Genes: II3_RS08130

Genes: II3_RS19475, II3_RS22565, II3_RS22875, II3_RS18175, WP_002160652.1, WP_002159440.1, II3_RS15235, WP_002160072.1, II3_RS13855, WP_002160053.1, II3_RS13850, II3_RS09125, II3_RS14950, II3_RS24835, WP_002160200.1, II3_RS14830, II3_RS08300, WP_002159335.1, II3_RS08130